AGORA2 Escherichia coli P0302308 11, a genome-scale metabolic model of Escherichia coli P0302308 11: subsystems with one or two reactions

Carbon fixation pathways in prokaryotes
- 3-hydroxypropanoyl-CoA(4-) <-> H2O + acryloyl-CoA(4-) in the cytosol. 3-Hydroxypropionyl-CoA hydro-lyase, encoded by ECP030230811_RS18580 or ECP030230811_RS13450.

Benzoate degradation
- CoA + 3-Oxoadipyl-CoA -> Acetyl-CoA + Succinyl-CoA in the cytosol. 3-oxoadipyl-CoA thiolase (EC 2.3.1.174), no gene assigned.

Aminobenzoate degradation
- 4-nitrophenyl phosphate(2-) + H2O -> H+ + phosphate + 4-Hydroxynitrobenzene, p-Nitrophenol in the cytosol. 4-Nitrophenyl phosphate phosphohydrolase (EC 3.1.3.1, 3.1.3.2, 3.1.3.41), encoded by ECP030230811_RS02280.
- Benzamide + H2O -> benzoate + Ammonium in the cytosol. Acylamide aminohydrolase (EC 3.5.1.4), encoded by ECP030230811_RS01330.

Beta-alanine metabolism
- 4-Aminobutanal + H2O + NAD+ -> 4-Aminobutanoate + 2 H+ + NADH in the cytosol. Aminobutyraldehyde Dehydrogenase (EC 1.2.1.-, 1.2.1.19, 1.2.1.3), encoded by ECP030230811_RS08765.
- L-aspartate + H+ -> beta-alanine + CO2 in the cytosol. Aspartate 1-Decarboxylase (EC 4.1.1.11, 4.1.1.15), encoded by 1116159.3.144.peg.

Transport, extracellular
- Benzamide [extracellular space] <-> Benzamide [periplasm]. Benzamide diffusion extracellular to periplasm, no gene assigned.

Biosynthesis of siderophore group nonribosomal peptides
- H2O + Isochorismate -> 2,3-Dihydro-2,3-dihydroxybenzoate + Pyruvate in the cytosol. isochorismatase (EC 3.3.2.1), encoded by ECP030230811_RS03295.
- 2,3-Dihydro-2,3-dihydroxybenzoate + NAD+ <-> 2,3-Dihydroxybenzoate + H+ + NADH in the cytosol. 2,3-dihydro-2,3-dihydroxybenzoate dehydrogenase (EC 1.3.1.28), encoded by ECP030230811_RS03300.

Nucleotide sugar metabolism
- dTTP + D-Glucose 1-phosphate + H+ -> dTDP-glucose(2-) + Diphosphate in the cytosol. Glucose-1-Phosphate Thymidylyltransferase (EC 2.7.7.24), encoded by ECP030230811_RS02185 or ECP030230811_RS11585 or ECP030230811_RS21275.
- dTDP-glucose(2-) -> dTDP-4-dehydro-6-deoxy-alpha-D-glucose(2-) + H2O in the cytosol. DTDPglucose 4, 6-Dehydratase (EC 4.2.1.46), encoded by ECP030230811_RS21270 or ECP030230811_RS11595.

Heparan sulfate degradation
- H2O + Lactulose -> D-Fructose + D-Galactose in the cytosol. B-galactosidase (Lactulose), encoded by 1116159.3.413_12.peg.

tRNA Charging
- L-Glutamyl-tRNA(Glu) + H+ + NADPH -> L-Glutamate 1-semialdehyde + NADP+ + tRNA (Glu) in the cytosol. glutamyl-tRNA reductase (EC 1.2.1.70), encoded by ECP030230811_RS07360.
- ATP + L-glutamate + tRNA (Glu) -> AMP + L-Glutamyl-tRNA(Glu) + Diphosphate in the cytosol. Glutamyl-tRNA synthetase (EC 6.1.1.17), encoded by ECP030230811_RS13700 or ECP030230811_RS01090 or ECP030230811_RS13685.

Miscellaneous
- CO2 + H2O <-> H+ + Bicarbonate in the cytosol. Carboxylic Acid Dissociation (EC 4.2.1.1), encoded by ECP030230811_RS02090 or ECP030230811_RS00705.

Squalene and cholesterol synthesis
- Isopentenyl diphosphate <-> Dimethylallyl diphosphate in the cytosol. Isopentenyl-Diphosphate D-Isomerase (EC 5.3.3.2), encoded by ECP030230811_RS16225.

Oxidative phosphorylation
- H2O + Diphosphate -> H+ + 2 phosphate in the cytosol. Inorganic Diphosphatase (EC 3.6.1.1), encoded by ECP030230811_RS23735.

Selenoamino acid metabolism
- ATP + H2O + Selenide -> AMP + phosphate + Selenophosphate in the cytosol. Selenophosphate Synthase (EC 2.7.9.3), encoded by ECP030230811_RS08530.

Naphthalene degradation
- Naphthyl-2-methyl-succinic acid + Succinyl-CoA <-> Naphthyl-2-methyl-succinyl-CoA + Succinate in the cytosol. Acetyl-CoA:acetoacetyl-CoA transferase, alpha subunit (EC 2.8.3.8) (EC 2.8.3.-), encoded by ECP030230811_RS10075 and ECP030230811_RS10075.